model_Cauris2020 (icakin/Candidas): Transporters pathway (part 6 of 9)
Organism: an organism or community that the file does not name
1035 reactions.

- C00002_ATP [cytoplasmic] + C04317_1-Organyl-2-lyso-sn-glycero-3-phosphocholine [cytoplasmic] + C00001 [cytoplasmic] -> C00008_ADP [cytoplasmic] + C00009_Orthophosphate [cytoplasmic] + C04317_1-Organyl-2-lyso-sn-glycero-3-phosphocholine [extracellular]. 1.0 H2O (cyto) + 1.0 ATP (cyto) + 1.0 1-Organyl-2-lyso-sn-glycero-3-phosphocholine (cyto) => 1.0 1-Organyl-2-lyso-sn-glycero-3-phosphocholine (extr) + 1.0 ADP (cyto) + 1.0 Orthophosphate (cyto), no gene assigned.
- C00002_ATP [cytoplasmic] + C04036_1-Palmitoylglycerol 3-phosphate [cytoplasmic] + C04317_1-Organyl-2-lyso-sn-glycero-3-phosphocholine [extracellular] + C00001 [cytoplasmic] -> C00008_ADP [cytoplasmic] + C04036_1-Palmitoylglycerol 3-phosphate [extracellular] + C00009_Orthophosphate [cytoplasmic] + C04317_1-Organyl-2-lyso-sn-glycero-3-phosphocholine [cytoplasmic]. 1.0 H2O (cyto) + 1.0 1-Organyl-2-lyso-sn-glycero-3-phosphocholine (extr) + 1.0 ATP (cyto) + 1.0 1-Palmitoylglycerol 3-phosphate (cyto) => 1.0 ADP (cyto) + 1.0 Orthophosphate (cyto) + 1.0 1-Organyl-2-lyso-sn-glycero-3-phosphocholine (cyto) + 1.0 1-Palmitoylglycerol 3-phosphate (extr), no gene assigned.
- C04317_1-Organyl-2-lyso-sn-glycero-3-phosphocholine [extracellular] <-> C04317_1-Organyl-2-lyso-sn-glycero-3-phosphocholine [cytoplasmic]. 1.0 1-Organyl-2-lyso-sn-glycero-3-phosphocholine (extr) <=> 1.0 1-Organyl-2-lyso-sn-glycero-3-phosphocholine (cyto), no gene assigned.
- C05980_Cardiolipin [extracellular] + C00002_ATP [cytoplasmic] + C04317_1-Organyl-2-lyso-sn-glycero-3-phosphocholine [cytoplasmic] + C00001 [cytoplasmic] -> C00008_ADP [cytoplasmic] + C05980_Cardiolipin [cytoplasmic] + C00009_Orthophosphate [cytoplasmic] + C04317_1-Organyl-2-lyso-sn-glycero-3-phosphocholine [extracellular]. 1.0 H2O (cyto) + 1.0 ATP (cyto) + 1.0 Cardiolipin (extr) + 1.0 1-Organyl-2-lyso-sn-glycero-3-phosphocholine (cyto) => 1.0 1-Organyl-2-lyso-sn-glycero-3-phosphocholine (extr) + 1.0 Cardiolipin (cyto) + 1.0 ADP (cyto) + 1.0 Orthophosphate (cyto), no gene assigned.
- C00002_ATP [cytoplasmic] + C04317_1-Organyl-2-lyso-sn-glycero-3-phosphocholine [extracellular] + C00001 [cytoplasmic] -> C00008_ADP [cytoplasmic] + C00009_Orthophosphate [cytoplasmic] + C04317_1-Organyl-2-lyso-sn-glycero-3-phosphocholine [cytoplasmic]. 1.0 H2O (cyto) + 1.0 1-Organyl-2-lyso-sn-glycero-3-phosphocholine (extr) + 1.0 ATP (cyto) => 1.0 ADP (cyto) + 1.0 Orthophosphate (cyto) + 1.0 1-Organyl-2-lyso-sn-glycero-3-phosphocholine (cyto), no gene assigned.
- C05980_Cardiolipin [extracellular] + C00002_ATP [cytoplasmic] + C04317_1-Organyl-2-lyso-sn-glycero-3-phosphocholine [cytoplasmic] + C00001 [cytoplasmic] -> C00008_ADP [cytoplasmic] + C05980_Cardiolipin [cytoplasmic] + C00009_Orthophosphate [cytoplasmic] + C04317_1-Organyl-2-lyso-sn-glycero-3-phosphocholine [extracellular]. 1.0 H2O (cyto) + 1.0 ATP (cyto) + 1.0 Cardiolipin (extr) + 1.0 1-Organyl-2-lyso-sn-glycero-3-phosphocholine (cyto) => 1.0 1-Organyl-2-lyso-sn-glycero-3-phosphocholine (extr) + 1.0 Cardiolipin (cyto) + 1.0 ADP (cyto) + 1.0 Orthophosphate (cyto), no gene assigned.
- C04233_2-Acyl-sn-glycero-3-phosphocholine [cytoplasmic] + C00002_ATP [cytoplasmic] + C04317_1-Organyl-2-lyso-sn-glycero-3-phosphocholine [extracellular] + C00001 [cytoplasmic] -> C04233_2-Acyl-sn-glycero-3-phosphocholine [extracellular] + C00008_ADP [cytoplasmic] + C00009_Orthophosphate [cytoplasmic] + C04317_1-Organyl-2-lyso-sn-glycero-3-phosphocholine [cytoplasmic]. 1.0 H2O (cyto) + 1.0 1-Organyl-2-lyso-sn-glycero-3-phosphocholine (extr) + 1.0 2-Acyl-sn-glycero-3-phosphocholine (cyto) + 1.0 ATP (cyto) => 1.0 2-Acyl-sn-glycero-3-phosphocholine (extr) + 1.0 ADP (cyto) + 1.0 Orthophosphate (cyto) + 1.0 1-Organyl-2-lyso-sn-glycero-3-phosphocholine (cyto), no gene assigned.
- C00002_ATP [cytoplasmic] + C04317_1-Organyl-2-lyso-sn-glycero-3-phosphocholine [extracellular] + C00157_Phosphatidylcholine [cytoplasmic] + C00001 [cytoplasmic] -> C00008_ADP [cytoplasmic] + C00009_Orthophosphate [cytoplasmic] + C00157_Phosphatidylcholine [extracellular] + C04317_1-Organyl-2-lyso-sn-glycero-3-phosphocholine [cytoplasmic]. 1.0 Phosphatidylcholine (cyto) + 1.0 H2O (cyto) + 1.0 1-Organyl-2-lyso-sn-glycero-3-phosphocholine (extr) + 1.0 ATP (cyto) => 1.0 Phosphatidylcholine (extr) + 1.0 ADP (cyto) + 1.0 Orthophosphate (cyto) + 1.0 1-Organyl-2-lyso-sn-glycero-3-phosphocholine (cyto), no gene assigned.
- C02737_Phosphatidylserine [cytoplasmic] + C00002_ATP [cytoplasmic] + C04317_1-Organyl-2-lyso-sn-glycero-3-phosphocholine [extracellular] + C00001 [cytoplasmic] -> C00008_ADP [cytoplasmic] + C02737_Phosphatidylserine [extracellular] + C00009_Orthophosphate [cytoplasmic] + C04317_1-Organyl-2-lyso-sn-glycero-3-phosphocholine [cytoplasmic]. 1.0 H2O (cyto) + 1.0 1-Organyl-2-lyso-sn-glycero-3-phosphocholine (extr) + 1.0 Phosphatidylserine (cyto) + 1.0 ATP (cyto) => 1.0 Phosphatidylserine (extr) + 1.0 ADP (cyto) + 1.0 Orthophosphate (cyto) + 1.0 1-Organyl-2-lyso-sn-glycero-3-phosphocholine (cyto), no gene assigned.
- C00002_ATP [cytoplasmic] + C05973_2-Acyl-sn-glycero-3-phosphoethanolamine [cytoplasmic] + C04317_1-Organyl-2-lyso-sn-glycero-3-phosphocholine [extracellular] + C00001 [cytoplasmic] -> C00008_ADP [cytoplasmic] + C00009_Orthophosphate [cytoplasmic] + C05973_2-Acyl-sn-glycero-3-phosphoethanolamine [extracellular] + C04317_1-Organyl-2-lyso-sn-glycero-3-phosphocholine [cytoplasmic]. 1.0 H2O (cyto) + 1.0 1-Organyl-2-lyso-sn-glycero-3-phosphocholine (extr) + 1.0 2-Acyl-sn-glycero-3-phosphoethanolamine (cyto) + 1.0 ATP (cyto) => 1.0 2-Acyl-sn-glycero-3-phosphoethanolamine (extr) + 1.0 ADP (cyto) + 1.0 Orthophosphate (cyto) + 1.0 1-Organyl-2-lyso-sn-glycero-3-phosphocholine (cyto), no gene assigned.
- C04230_1-Acyl-sn-glycero-3-phosphocholine [cytoplasmic] + C00865_Phospholipid [extracellular] + C00002_ATP [cytoplasmic] + C00001 [cytoplasmic] -> C04230_1-Acyl-sn-glycero-3-phosphocholine [extracellular] + C00008_ADP [cytoplasmic] + C00865_Phospholipid [cytoplasmic] + C00009_Orthophosphate [cytoplasmic]. 1.0 H2O (cyto) + 1.0 ATP (cyto) + 1.0 1-Acyl-sn-glycero-3-phosphocholine (cyto) + 1.0 Phospholipid (extr) => 1.0 1-Acyl-sn-glycero-3-phosphocholine (extr) + 1.0 ADP (cyto) + 1.0 Orthophosphate (cyto) + 1.0 Phospholipid (cyto), no gene assigned.
- C05980_Cardiolipin [extracellular] + C00865_Phospholipid [cytoplasmic] + C00002_ATP [cytoplasmic] + C00001 [cytoplasmic] -> C00008_ADP [cytoplasmic] + C05980_Cardiolipin [cytoplasmic] + C00865_Phospholipid [extracellular] + C00009_Orthophosphate [cytoplasmic]. 1.0 H2O (cyto) + 1.0 ATP (cyto) + 1.0 Cardiolipin (extr) + 1.0 Phospholipid (cyto) => 1.0 Cardiolipin (cyto) + 1.0 ADP (cyto) + 1.0 Orthophosphate (cyto) + 1.0 Phospholipid (extr), no gene assigned.
- C00865_Phospholipid [extracellular] + C00002_ATP [cytoplasmic] + C00681_1-Acyl-sn-glycerol 3-phosphate [cytoplasmic] + C00001 [cytoplasmic] -> C00008_ADP [cytoplasmic] + C00865_Phospholipid [cytoplasmic] + C00009_Orthophosphate [cytoplasmic] + C00681_1-Acyl-sn-glycerol 3-phosphate [extracellular]. 1.0 H2O (cyto) + 1.0 ATP (cyto) + 1.0 1-Acyl-sn-glycerol 3-phosphate (cyto) + 1.0 Phospholipid (extr) => 1.0 1-Acyl-sn-glycerol 3-phosphate (extr) + 1.0 ADP (cyto) + 1.0 Orthophosphate (cyto) + 1.0 Phospholipid (cyto), no gene assigned.
- C05980_Cardiolipin [extracellular] + C00865_Phospholipid [cytoplasmic] + C00002_ATP [cytoplasmic] + C00001 [cytoplasmic] -> C00008_ADP [cytoplasmic] + C05980_Cardiolipin [cytoplasmic] + C00865_Phospholipid [extracellular] + C00009_Orthophosphate [cytoplasmic]. 1.0 H2O (cyto) + 1.0 ATP (cyto) + 1.0 Cardiolipin (extr) + 1.0 Phospholipid (cyto) => 1.0 Cardiolipin (cyto) + 1.0 ADP (cyto) + 1.0 Orthophosphate (cyto) + 1.0 Phospholipid (extr), no gene assigned.
- C00865_Phospholipid [cytoplasmic] <-> C00865_Phospholipid [extracellular]. 1.0 Phospholipid (cyto) <=> 1.0 Phospholipid (extr), no gene assigned.
- C00865_Phospholipid [extracellular] + C00002_ATP [cytoplasmic] + C05973_2-Acyl-sn-glycero-3-phosphoethanolamine [cytoplasmic] + C00001 [cytoplasmic] -> C00008_ADP [cytoplasmic] + C00865_Phospholipid [cytoplasmic] + C00009_Orthophosphate [cytoplasmic] + C05973_2-Acyl-sn-glycero-3-phosphoethanolamine [extracellular]. 1.0 H2O (cyto) + 1.0 2-Acyl-sn-glycero-3-phosphoethanolamine (cyto) + 1.0 ATP (cyto) + 1.0 Phospholipid (extr) => 1.0 2-Acyl-sn-glycero-3-phosphoethanolamine (extr) + 1.0 ADP (cyto) + 1.0 Orthophosphate (cyto) + 1.0 Phospholipid (cyto), no gene assigned.
- C00865_Phospholipid [cytoplasmic] + C00002_ATP [cytoplasmic] + C00001 [cytoplasmic] -> C00008_ADP [cytoplasmic] + C00865_Phospholipid [extracellular] + C00009_Orthophosphate [cytoplasmic]. 1.0 H2O (cyto) + 1.0 ATP (cyto) + 1.0 Phospholipid (cyto) => 1.0 ADP (cyto) + 1.0 Orthophosphate (cyto) + 1.0 Phospholipid (extr), no gene assigned.
- C04233_2-Acyl-sn-glycero-3-phosphocholine [cytoplasmic] + C00865_Phospholipid [extracellular] + C00002_ATP [cytoplasmic] + C00001 [cytoplasmic] -> C04233_2-Acyl-sn-glycero-3-phosphocholine [extracellular] + C00008_ADP [cytoplasmic] + C00865_Phospholipid [cytoplasmic] + C00009_Orthophosphate [cytoplasmic]. 1.0 H2O (cyto) + 1.0 2-Acyl-sn-glycero-3-phosphocholine (cyto) + 1.0 ATP (cyto) + 1.0 Phospholipid (extr) => 1.0 2-Acyl-sn-glycero-3-phosphocholine (extr) + 1.0 ADP (cyto) + 1.0 Orthophosphate (cyto) + 1.0 Phospholipid (cyto), no gene assigned.
- C02737_Phosphatidylserine [cytoplasmic] + C00865_Phospholipid [extracellular] + C00002_ATP [cytoplasmic] + C00001 [cytoplasmic] -> C00008_ADP [cytoplasmic] + C02737_Phosphatidylserine [extracellular] + C00865_Phospholipid [cytoplasmic] + C00009_Orthophosphate [cytoplasmic]. 1.0 H2O (cyto) + 1.0 Phosphatidylserine (cyto) + 1.0 ATP (cyto) + 1.0 Phospholipid (extr) => 1.0 Phosphatidylserine (extr) + 1.0 ADP (cyto) + 1.0 Orthophosphate (cyto) + 1.0 Phospholipid (cyto), no gene assigned.
- C04438_1-Acyl-sn-glycero-3-phosphoethanolamine [cytoplasmic] + C00865_Phospholipid [extracellular] + C00002_ATP [cytoplasmic] + C00001 [cytoplasmic] -> C00008_ADP [cytoplasmic] + C04438_1-Acyl-sn-glycero-3-phosphoethanolamine [extracellular] + C00865_Phospholipid [cytoplasmic] + C00009_Orthophosphate [cytoplasmic]. 1.0 H2O (cyto) + 1.0 ATP (cyto) + 1.0 1-Acyl-sn-glycero-3-phosphoethanolamine (cyto) + 1.0 Phospholipid (extr) => 1.0 1-Acyl-sn-glycero-3-phosphoethanolamine (extr) + 1.0 ADP (cyto) + 1.0 Orthophosphate (cyto) + 1.0 Phospholipid (cyto), no gene assigned.
- C04230_1-Acyl-sn-glycero-3-phosphocholine [cytoplasmic] + C00002_ATP [cytoplasmic] + C00416_Phosphatidate [extracellular] + C00001 [cytoplasmic] -> C04230_1-Acyl-sn-glycero-3-phosphocholine [extracellular] + C00008_ADP [cytoplasmic] + C00009_Orthophosphate [cytoplasmic] + C00416_Phosphatidate [cytoplasmic]. 1.0 H2O (cyto) + 1.0 ATP (cyto) + 1.0 1-Acyl-sn-glycero-3-phosphocholine (cyto) + 1.0 Phosphatidate (extr) => 1.0 1-Acyl-sn-glycero-3-phosphocholine (extr) + 1.0 ADP (cyto) + 1.0 Orthophosphate (cyto) + 1.0 Phosphatidate (cyto), no gene assigned.
- C04230_1-Acyl-sn-glycero-3-phosphocholine [cytoplasmic] + C00002_ATP [cytoplasmic] + C03715_O-Alkylglycerone phosphate [extracellular] + C00001 [cytoplasmic] -> C04230_1-Acyl-sn-glycero-3-phosphocholine [extracellular] + C00008_ADP [cytoplasmic] + C00009_Orthophosphate [cytoplasmic] + C03715_O-Alkylglycerone phosphate [cytoplasmic]. 1.0 H2O (cyto) + 1.0 O-Alkylglycerone phosphate (extr) + 1.0 ATP (cyto) + 1.0 1-Acyl-sn-glycero-3-phosphocholine (cyto) => 1.0 O-Alkylglycerone phosphate (cyto) + 1.0 1-Acyl-sn-glycero-3-phosphocholine (extr) + 1.0 ADP (cyto) + 1.0 Orthophosphate (cyto), no gene assigned.
- C05980_Cardiolipin [extracellular] + C00002_ATP [cytoplasmic] + C03715_O-Alkylglycerone phosphate [cytoplasmic] + C00001 [cytoplasmic] -> C00008_ADP [cytoplasmic] + C05980_Cardiolipin [cytoplasmic] + C00009_Orthophosphate [cytoplasmic] + C03715_O-Alkylglycerone phosphate [extracellular]. 1.0 H2O (cyto) + 1.0 O-Alkylglycerone phosphate (cyto) + 1.0 ATP (cyto) + 1.0 Cardiolipin (extr) => 1.0 O-Alkylglycerone phosphate (extr) + 1.0 Cardiolipin (cyto) + 1.0 ADP (cyto) + 1.0 Orthophosphate (cyto), no gene assigned.
- C00002_ATP [cytoplasmic] + C03715_O-Alkylglycerone phosphate [extracellular] + C00681_1-Acyl-sn-glycerol 3-phosphate [cytoplasmic] + C00001 [cytoplasmic] -> C00008_ADP [cytoplasmic] + C00009_Orthophosphate [cytoplasmic] + C00681_1-Acyl-sn-glycerol 3-phosphate [extracellular] + C03715_O-Alkylglycerone phosphate [cytoplasmic]. 1.0 H2O (cyto) + 1.0 O-Alkylglycerone phosphate (extr) + 1.0 ATP (cyto) + 1.0 1-Acyl-sn-glycerol 3-phosphate (cyto) => 1.0 O-Alkylglycerone phosphate (cyto) + 1.0 1-Acyl-sn-glycerol 3-phosphate (extr) + 1.0 ADP (cyto) + 1.0 Orthophosphate (cyto), no gene assigned.
- C05980_Cardiolipin [extracellular] + C00002_ATP [cytoplasmic] + C03715_O-Alkylglycerone phosphate [cytoplasmic] + C00001 [cytoplasmic] -> C00008_ADP [cytoplasmic] + C05980_Cardiolipin [cytoplasmic] + C00009_Orthophosphate [cytoplasmic] + C03715_O-Alkylglycerone phosphate [extracellular]. 1.0 H2O (cyto) + 1.0 O-Alkylglycerone phosphate (cyto) + 1.0 ATP (cyto) + 1.0 Cardiolipin (extr) => 1.0 O-Alkylglycerone phosphate (extr) + 1.0 Cardiolipin (cyto) + 1.0 ADP (cyto) + 1.0 Orthophosphate (cyto), no gene assigned.
- C04438_1-Acyl-sn-glycero-3-phosphoethanolamine [cytoplasmic] + C00002_ATP [cytoplasmic] + C03715_O-Alkylglycerone phosphate [extracellular] + C00001 [cytoplasmic] -> C00008_ADP [cytoplasmic] + C04438_1-Acyl-sn-glycero-3-phosphoethanolamine [extracellular] + C00009_Orthophosphate [cytoplasmic] + C03715_O-Alkylglycerone phosphate [cytoplasmic]. 1.0 H2O (cyto) + 1.0 O-Alkylglycerone phosphate (extr) + 1.0 ATP (cyto) + 1.0 1-Acyl-sn-glycero-3-phosphoethanolamine (cyto) => 1.0 1-Acyl-sn-glycero-3-phosphoethanolamine (extr) + 1.0 O-Alkylglycerone phosphate (cyto) + 1.0 ADP (cyto) + 1.0 Orthophosphate (cyto), no gene assigned.
- C00002_ATP [cytoplasmic] + C04036_1-Palmitoylglycerol 3-phosphate [cytoplasmic] + C03715_O-Alkylglycerone phosphate [extracellular] + C00001 [cytoplasmic] -> C00008_ADP [cytoplasmic] + C04036_1-Palmitoylglycerol 3-phosphate [extracellular] + C00009_Orthophosphate [cytoplasmic] + C03715_O-Alkylglycerone phosphate [cytoplasmic]. 1.0 H2O (cyto) + 1.0 O-Alkylglycerone phosphate (extr) + 1.0 ATP (cyto) + 1.0 1-Palmitoylglycerol 3-phosphate (cyto) => 1.0 O-Alkylglycerone phosphate (cyto) + 1.0 ADP (cyto) + 1.0 Orthophosphate (cyto) + 1.0 1-Palmitoylglycerol 3-phosphate (extr), no gene assigned.
- C04233_2-Acyl-sn-glycero-3-phosphocholine [cytoplasmic] + C00002_ATP [cytoplasmic] + C03715_O-Alkylglycerone phosphate [extracellular] + C00001 [cytoplasmic] -> C04233_2-Acyl-sn-glycero-3-phosphocholine [extracellular] + C00008_ADP [cytoplasmic] + C00009_Orthophosphate [cytoplasmic] + C03715_O-Alkylglycerone phosphate [cytoplasmic]. 1.0 H2O (cyto) + 1.0 O-Alkylglycerone phosphate (extr) + 1.0 2-Acyl-sn-glycero-3-phosphocholine (cyto) + 1.0 ATP (cyto) => 1.0 2-Acyl-sn-glycero-3-phosphocholine (extr) + 1.0 O-Alkylglycerone phosphate (cyto) + 1.0 ADP (cyto) + 1.0 Orthophosphate (cyto), no gene assigned.
- C04598_2-Acetyl-1-alkyl-sn-glycero-3-phosphocholine [extracellular] + C04230_1-Acyl-sn-glycero-3-phosphocholine [cytoplasmic] + C00002_ATP [cytoplasmic] + C00001 [cytoplasmic] -> C04230_1-Acyl-sn-glycero-3-phosphocholine [extracellular] + C04598_2-Acetyl-1-alkyl-sn-glycero-3-phosphocholine [cytoplasmic] + C00008_ADP [cytoplasmic] + C00009_Orthophosphate [cytoplasmic]. 1.0 H2O (cyto) + 1.0 2-Acetyl-1-alkyl-sn-glycero-3-phosphocholine (extr) + 1.0 ATP (cyto) + 1.0 1-Acyl-sn-glycero-3-phosphocholine (cyto) => 1.0 2-Acetyl-1-alkyl-sn-glycero-3-phosphocholine (cyto) + 1.0 1-Acyl-sn-glycero-3-phosphocholine (extr) + 1.0 ADP (cyto) + 1.0 Orthophosphate (cyto), no gene assigned.
- C04598_2-Acetyl-1-alkyl-sn-glycero-3-phosphocholine [cytoplasmic] + C05980_Cardiolipin [extracellular] + C00002_ATP [cytoplasmic] + C00001 [cytoplasmic] -> C04598_2-Acetyl-1-alkyl-sn-glycero-3-phosphocholine [extracellular] + C00008_ADP [cytoplasmic] + C05980_Cardiolipin [cytoplasmic] + C00009_Orthophosphate [cytoplasmic]. 1.0 H2O (cyto) + 1.0 2-Acetyl-1-alkyl-sn-glycero-3-phosphocholine (cyto) + 1.0 ATP (cyto) + 1.0 Cardiolipin (extr) => 1.0 2-Acetyl-1-alkyl-sn-glycero-3-phosphocholine (extr) + 1.0 Cardiolipin (cyto) + 1.0 ADP (cyto) + 1.0 Orthophosphate (cyto), no gene assigned.
- C04598_2-Acetyl-1-alkyl-sn-glycero-3-phosphocholine [extracellular] + C00002_ATP [cytoplasmic] + C00001 [cytoplasmic] -> C04598_2-Acetyl-1-alkyl-sn-glycero-3-phosphocholine [cytoplasmic] + C00008_ADP [cytoplasmic] + C00009_Orthophosphate [cytoplasmic]. 1.0 H2O (cyto) + 1.0 2-Acetyl-1-alkyl-sn-glycero-3-phosphocholine (extr) + 1.0 ATP (cyto) => 1.0 2-Acetyl-1-alkyl-sn-glycero-3-phosphocholine (cyto) + 1.0 ADP (cyto) + 1.0 Orthophosphate (cyto), no gene assigned.
- C04598_2-Acetyl-1-alkyl-sn-glycero-3-phosphocholine [extracellular] <-> C04598_2-Acetyl-1-alkyl-sn-glycero-3-phosphocholine [cytoplasmic]. 1.0 2-Acetyl-1-alkyl-sn-glycero-3-phosphocholine (extr) <=> 1.0 2-Acetyl-1-alkyl-sn-glycero-3-phosphocholine (cyto), no gene assigned.
- C04598_2-Acetyl-1-alkyl-sn-glycero-3-phosphocholine [cytoplasmic] + C05980_Cardiolipin [extracellular] + C00002_ATP [cytoplasmic] + C00001 [cytoplasmic] -> C04598_2-Acetyl-1-alkyl-sn-glycero-3-phosphocholine [extracellular] + C00008_ADP [cytoplasmic] + C05980_Cardiolipin [cytoplasmic] + C00009_Orthophosphate [cytoplasmic]. 1.0 H2O (cyto) + 1.0 2-Acetyl-1-alkyl-sn-glycero-3-phosphocholine (cyto) + 1.0 ATP (cyto) + 1.0 Cardiolipin (extr) => 1.0 2-Acetyl-1-alkyl-sn-glycero-3-phosphocholine (extr) + 1.0 Cardiolipin (cyto) + 1.0 ADP (cyto) + 1.0 Orthophosphate (cyto), no gene assigned.
- C04598_2-Acetyl-1-alkyl-sn-glycero-3-phosphocholine [extracellular] + C00002_ATP [cytoplasmic] + C00157_Phosphatidylcholine [cytoplasmic] + C00001 [cytoplasmic] -> C04598_2-Acetyl-1-alkyl-sn-glycero-3-phosphocholine [cytoplasmic] + C00008_ADP [cytoplasmic] + C00009_Orthophosphate [cytoplasmic] + C00157_Phosphatidylcholine [extracellular]. 1.0 H2O (cyto) + 1.0 Phosphatidylcholine (cyto) + 1.0 2-Acetyl-1-alkyl-sn-glycero-3-phosphocholine (extr) + 1.0 ATP (cyto) => 1.0 2-Acetyl-1-alkyl-sn-glycero-3-phosphocholine (cyto) + 1.0 Phosphatidylcholine (extr) + 1.0 ADP (cyto) + 1.0 Orthophosphate (cyto), no gene assigned.
- C04598_2-Acetyl-1-alkyl-sn-glycero-3-phosphocholine [extracellular] + C00002_ATP [cytoplasmic] + C05973_2-Acyl-sn-glycero-3-phosphoethanolamine [cytoplasmic] + C00001 [cytoplasmic] -> C04598_2-Acetyl-1-alkyl-sn-glycero-3-phosphocholine [cytoplasmic] + C00008_ADP [cytoplasmic] + C00009_Orthophosphate [cytoplasmic] + C05973_2-Acyl-sn-glycero-3-phosphoethanolamine [extracellular]. 1.0 H2O (cyto) + 1.0 2-Acetyl-1-alkyl-sn-glycero-3-phosphocholine (extr) + 1.0 ATP (cyto) + 1.0 2-Acyl-sn-glycero-3-phosphoethanolamine (cyto) => 1.0 2-Acyl-sn-glycero-3-phosphoethanolamine (extr) + 1.0 2-Acetyl-1-alkyl-sn-glycero-3-phosphocholine (cyto) + 1.0 ADP (cyto) + 1.0 Orthophosphate (cyto), no gene assigned.
- C02737_Phosphatidylserine [cytoplasmic] + C04598_2-Acetyl-1-alkyl-sn-glycero-3-phosphocholine [extracellular] + C00002_ATP [cytoplasmic] + C00001 [cytoplasmic] -> C04598_2-Acetyl-1-alkyl-sn-glycero-3-phosphocholine [cytoplasmic] + C00008_ADP [cytoplasmic] + C02737_Phosphatidylserine [extracellular] + C00009_Orthophosphate [cytoplasmic]. 1.0 H2O (cyto) + 1.0 Phosphatidylserine (cyto) + 1.0 2-Acetyl-1-alkyl-sn-glycero-3-phosphocholine (extr) + 1.0 ATP (cyto) => 1.0 2-Acetyl-1-alkyl-sn-glycero-3-phosphocholine (cyto) + 1.0 Phosphatidylserine (extr) + 1.0 ADP (cyto) + 1.0 Orthophosphate (cyto), no gene assigned.
- C06254_Lysophospholipid [cytoplasmic] + C05980_Cardiolipin [extracellular] + C00002_ATP [cytoplasmic] + C00001 [cytoplasmic] -> C06254_Lysophospholipid [extracellular] + C00008_ADP [cytoplasmic] + C05980_Cardiolipin [cytoplasmic] + C00009_Orthophosphate [cytoplasmic]. 1.0 H2O (cyto) + 1.0 Lysophospholipid (cyto) + 1.0 ATP (cyto) + 1.0 Cardiolipin (extr) => 1.0 Lysophospholipid (extr) + 1.0 Cardiolipin (cyto) + 1.0 ADP (cyto) + 1.0 Orthophosphate (cyto), no gene assigned.
- C06254_Lysophospholipid [cytoplasmic] <-> C06254_Lysophospholipid [extracellular]. 1.0 Lysophospholipid (cyto) <=> 1.0 Lysophospholipid (extr), no gene assigned.
- C06254_Lysophospholipid [extracellular] + C00002_ATP [cytoplasmic] + C05973_2-Acyl-sn-glycero-3-phosphoethanolamine [cytoplasmic] + C00001 [cytoplasmic] -> C00008_ADP [cytoplasmic] + C06254_Lysophospholipid [cytoplasmic] + C00009_Orthophosphate [cytoplasmic] + C05973_2-Acyl-sn-glycero-3-phosphoethanolamine [extracellular]. 1.0 H2O (cyto) + 1.0 Lysophospholipid (extr) + 1.0 2-Acyl-sn-glycero-3-phosphoethanolamine (cyto) + 1.0 ATP (cyto) => 1.0 Lysophospholipid (cyto) + 1.0 2-Acyl-sn-glycero-3-phosphoethanolamine (extr) + 1.0 ADP (cyto) + 1.0 Orthophosphate (cyto), no gene assigned.
- C06254_Lysophospholipid [cytoplasmic] + C00002_ATP [cytoplasmic] + C00080_H+ [extracellular] + C00001 [cytoplasmic] -> C06254_Lysophospholipid [extracellular] + C00008_ADP [cytoplasmic] + C00080_H+ [cytoplasmic] + C00009_Orthophosphate [cytoplasmic]. 1.0 Lysophospholipid (cyto) + 1.0 H2O (cyto) + 1.0 ATP (cyto) + 1.0 H+ (extr) => 1.0 Lysophospholipid (extr) + 1.0 H+ (cyto) + 1.0 ADP (cyto) + 1.0 Orthophosphate (cyto), no gene assigned.
- C00002_ATP [cytoplasmic] + C00416_Phosphatidate [extracellular] + C04036_1-Palmitoylglycerol 3-phosphate [cytoplasmic] + C00001 [cytoplasmic] -> C00008_ADP [cytoplasmic] + C04036_1-Palmitoylglycerol 3-phosphate [extracellular] + C00416_Phosphatidate [cytoplasmic] + C00009_Orthophosphate [cytoplasmic]. 1.0 H2O (cyto) + 1.0 ATP (cyto) + 1.0 Phosphatidate (extr) + 1.0 1-Palmitoylglycerol 3-phosphate (cyto) => 1.0 ADP (cyto) + 1.0 Phosphatidate (cyto) + 1.0 Orthophosphate (cyto) + 1.0 1-Palmitoylglycerol 3-phosphate (extr), no gene assigned.
- C00002_ATP [cytoplasmic] + C00344_Phosphatidylglycerol [extracellular] + C05973_2-Acyl-sn-glycero-3-phosphoethanolamine [cytoplasmic] + C00001 [cytoplasmic] -> C00344_Phosphatidylglycerol [cytoplasmic] + C00008_ADP [cytoplasmic] + C00009_Orthophosphate [cytoplasmic] + C05973_2-Acyl-sn-glycero-3-phosphoethanolamine [extracellular]. 1.0 H2O (cyto) + 1.0 ATP (cyto) + 1.0 2-Acyl-sn-glycero-3-phosphoethanolamine (cyto) + 1.0 Phosphatidylglycerol (extr) => 1.0 2-Acyl-sn-glycero-3-phosphoethanolamine (extr) + 1.0 ADP (cyto) + 1.0 Orthophosphate (cyto) + 1.0 Phosphatidylglycerol (cyto), no gene assigned.
- C02737_Phosphatidylserine [cytoplasmic] + C00350_Phosphatidylethanolamine [extracellular] + C00002_ATP [cytoplasmic] + C00001 [cytoplasmic] -> C00008_ADP [cytoplasmic] + C02737_Phosphatidylserine [extracellular] + C00350_Phosphatidylethanolamine [cytoplasmic] + C00009_Orthophosphate [cytoplasmic]. 1.0 H2O (cyto) + 1.0 Phosphatidylserine (cyto) + 1.0 ATP (cyto) + 1.0 Phosphatidylethanolamine (extr) => 1.0 Phosphatidylserine (extr) + 1.0 ADP (cyto) + 1.0 Orthophosphate (cyto) + 1.0 Phosphatidylethanolamine (cyto), no gene assigned.
- C02737_Phosphatidylserine [cytoplasmic] + C00002_ATP [cytoplasmic] + C00001 [cytoplasmic] -> C00008_ADP [cytoplasmic] + C02737_Phosphatidylserine [extracellular] + C00009_Orthophosphate [cytoplasmic]. 1.0 H2O (cyto) + 1.0 Phosphatidylserine (cyto) + 1.0 ATP (cyto) => 1.0 Phosphatidylserine (extr) + 1.0 ADP (cyto) + 1.0 Orthophosphate (cyto), no gene assigned.
- C02737_Phosphatidylserine [cytoplasmic] + C05980_Cardiolipin [extracellular] + C00002_ATP [cytoplasmic] + C00001 [cytoplasmic] -> C00008_ADP [cytoplasmic] + C02737_Phosphatidylserine [extracellular] + C05980_Cardiolipin [cytoplasmic] + C00009_Orthophosphate [cytoplasmic]. 1.0 H2O (cyto) + 1.0 Phosphatidylserine (cyto) + 1.0 ATP (cyto) + 1.0 Cardiolipin (extr) => 1.0 Phosphatidylserine (extr) + 1.0 Cardiolipin (cyto) + 1.0 ADP (cyto) + 1.0 Orthophosphate (cyto), no gene assigned.
- C02737_Phosphatidylserine [cytoplasmic] + C05980_Cardiolipin [extracellular] + C00002_ATP [cytoplasmic] + C00001 [cytoplasmic] -> C00008_ADP [cytoplasmic] + C02737_Phosphatidylserine [extracellular] + C05980_Cardiolipin [cytoplasmic] + C00009_Orthophosphate [cytoplasmic]. 1.0 H2O (cyto) + 1.0 Phosphatidylserine (cyto) + 1.0 ATP (cyto) + 1.0 Cardiolipin (extr) => 1.0 Phosphatidylserine (extr) + 1.0 Cardiolipin (cyto) + 1.0 ADP (cyto) + 1.0 Orthophosphate (cyto), no gene assigned.
- C02737_Phosphatidylserine [cytoplasmic] + C00002_ATP [cytoplasmic] + C00080_H+ [extracellular] + C00001 [cytoplasmic] -> C00008_ADP [cytoplasmic] + C02737_Phosphatidylserine [extracellular] + C00080_H+ [cytoplasmic] + C00009_Orthophosphate [cytoplasmic]. 1.0 H2O (cyto) + 1.0 Phosphatidylserine (cyto) + 1.0 ATP (cyto) + 1.0 H+ (extr) => 1.0 Phosphatidylserine (extr) + 1.0 H+ (cyto) + 1.0 ADP (cyto) + 1.0 Orthophosphate (cyto), no gene assigned.
- C02737_Phosphatidylserine [cytoplasmic] + C05980_Cardiolipin [extracellular] + C00002_ATP [cytoplasmic] + C00001 [cytoplasmic] -> C00008_ADP [cytoplasmic] + C02737_Phosphatidylserine [extracellular] + C05980_Cardiolipin [cytoplasmic] + C00009_Orthophosphate [cytoplasmic]. 1.0 H2O (cyto) + 1.0 Phosphatidylserine (cyto) + 1.0 ATP (cyto) + 1.0 Cardiolipin (extr) => 1.0 Phosphatidylserine (extr) + 1.0 Cardiolipin (cyto) + 1.0 ADP (cyto) + 1.0 Orthophosphate (cyto), no gene assigned.
- C02737_Phosphatidylserine [mitochondria] <-> C02737_Phosphatidylserine [cytoplasmic]. Phosphatidylserine (Mito) <=> Phosphatidylserine (Cyto), no gene assigned.
- C02737_Phosphatidylserine [cytoplasmic] + C05980_Cardiolipin [extracellular] + C00002_ATP [cytoplasmic] + C00001 [cytoplasmic] -> C00008_ADP [cytoplasmic] + C02737_Phosphatidylserine [extracellular] + C05980_Cardiolipin [cytoplasmic] + C00009_Orthophosphate [cytoplasmic]. 1.0 H2O (cyto) + 1.0 Phosphatidylserine (cyto) + 1.0 ATP (cyto) + 1.0 Cardiolipin (extr) => 1.0 Phosphatidylserine (extr) + 1.0 Cardiolipin (cyto) + 1.0 ADP (cyto) + 1.0 Orthophosphate (cyto), no gene assigned.
- C00002_ATP [cytoplasmic] + C00344_Phosphatidylglycerol [extracellular] + C00681_1-Acyl-sn-glycerol 3-phosphate [cytoplasmic] + C00001 [cytoplasmic] -> C00344_Phosphatidylglycerol [cytoplasmic] + C00008_ADP [cytoplasmic] + C00009_Orthophosphate [cytoplasmic] + C00681_1-Acyl-sn-glycerol 3-phosphate [extracellular]. 1.0 H2O (cyto) + 1.0 1-Acyl-sn-glycerol 3-phosphate (cyto) + 1.0 ATP (cyto) + 1.0 Phosphatidylglycerol (extr) => 1.0 1-Acyl-sn-glycerol 3-phosphate (extr) + 1.0 ADP (cyto) + 1.0 Orthophosphate (cyto) + 1.0 Phosphatidylglycerol (cyto), no gene assigned.
- C00380_Cytosine [extracellular] + C00080_H+ [extracellular] -> C00380_Cytosine [cytoplasmic] + C00080_H+ [cytoplasmic]. 1.0 Cytosine (extr) + 1.0 H+ (extr) => 1.0 Cytosine (cyto) + 1.0 H+ (cyto), no gene assigned.
- C00380_Cytosine [cytoplasmic] + C01081_Thiamin monophosphate [extracellular] -> C00380_Cytosine [extracellular] + C01081_Thiamin monophosphate [cytoplasmic]. 1.0 Thiamin monophosphate (extr) + 1.0 Cytosine (cyto) => 1.0 Thiamin monophosphate (cyto) + 1.0 Cytosine (extr), no gene assigned.
- C00097_L-Cysteine [extracellular] + C00080_H+ [extracellular] -> C00097_L-Cysteine [cytoplasmic] + C00080_H+ [cytoplasmic]. 1.0 L-Cysteine (extr) + 1.0 H+ (extr) => 1.0 L-Cysteine (cyto) + 1.0 H+ (cyto), no gene assigned.
- C00916_Cephalosporin C [cytoplasmic] + C00080_H+ [extracellular] -> C00916_Cephalosporin C [extracellular] + C00080_H+ [cytoplasmic]. 1.0 Cephalosporin C (cyto) + 1.0 H+ (extr) => 1.0 Cephalosporin C (extr) + 1.0 H+ (cyto), no gene assigned.
- C00002_ATP [cytoplasmic] + C00916_Cephalosporin C [extracellular] + C00001 [cytoplasmic] -> C00008_ADP [cytoplasmic] + C00916_Cephalosporin C [cytoplasmic] + C00009_Orthophosphate [cytoplasmic]. 1.0 H2O (cyto) + 1.0 Cephalosporin C (extr) + 1.0 ATP (cyto) => 1.0 Cephalosporin C (cyto) + 1.0 ADP (cyto) + 1.0 Orthophosphate (cyto), no gene assigned.
- C00002_ATP [cytoplasmic] + C00916_Cephalosporin C [cytoplasmic] + C00001 [cytoplasmic] -> C00008_ADP [cytoplasmic] + C00916_Cephalosporin C [extracellular] + C00009_Orthophosphate [cytoplasmic]. 1.0 H2O (cyto) + 1.0 Cephalosporin C (cyto) + 1.0 ATP (cyto) => 1.0 Cephalosporin C (extr) + 1.0 ADP (cyto) + 1.0 Orthophosphate (cyto), no gene assigned.
- C00080_H+ [extracellular] + C00792_D-Arginine [extracellular] -> C00080_H+ [cytoplasmic] + C00792_D-Arginine [cytoplasmic]. 1.0 D-Arginine (extr) + 1.0 H+ (extr) => 1.0 D-Arginine (cyto) + 1.0 H+ (cyto), no gene assigned.
- C00475_Cytidine [extracellular] + C00080_H+ [extracellular] -> C00475_Cytidine [cytoplasmic] + C00080_H+ [cytoplasmic]. 1.0 Cytidine (extr) + 1.0 H+ (extr) => 1.0 Cytidine (cyto) + 1.0 H+ (cyto), no gene assigned.
- C00475_Cytidine [cytoplasmic] + C01081_Thiamin monophosphate [extracellular] -> C00475_Cytidine [extracellular] + C01081_Thiamin monophosphate [cytoplasmic]. 1.0 Thiamin monophosphate (extr) + 1.0 Cytidine (cyto) => 1.0 Thiamin monophosphate (cyto) + 1.0 Cytidine (extr), no gene assigned.
- C00475_Cytidine [extracellular] -> C00475_Cytidine [cytoplasmic]. 1.0 Cytidine (extr) => 1.0 Cytidine (cyto), no gene assigned.
- C00314_Pyridoxine [extracellular] + C00080_H+ [extracellular] -> C00080_H+ [cytoplasmic] + C00314_Pyridoxine [cytoplasmic]. 1.0 H+ (extr) + 1.0 Pyridoxine (extr) => 1.0 H+ (cyto) + 1.0 Pyridoxine (cyto), no gene assigned.
- C00002_ATP [cytoplasmic] + C05848_4-Hydroxy-3-polyprenylbenzoate [cytoplasmic] + C00080_H+ [extracellular] + C00001 [cytoplasmic] -> C00008_ADP [cytoplasmic] + C05848_4-Hydroxy-3-polyprenylbenzoate [extracellular] + C00080_H+ [cytoplasmic] + C00009_Orthophosphate [cytoplasmic]. 1.0 H2O (cyto) + 1.0 ATP (cyto) + 1.0 4-Hydroxy-3-polyprenylbenzoate (cyto) + 1.0 H+ (extr) => 1.0 4-Hydroxy-3-polyprenylbenzoate (extr) + 1.0 H+ (cyto) + 1.0 ADP (cyto) + 1.0 Orthophosphate (cyto), no gene assigned.
- C00441_L-Aspartate 4-semialdehyde [extracellular] + C00080_H+ [extracellular] -> C00441_L-Aspartate 4-semialdehyde [cytoplasmic] + C00080_H+ [cytoplasmic]. 1.0 L-Aspartate 4-semialdehyde (extr) + 1.0 H+ (extr) => 1.0 H+ (cyto) + 1.0 L-Aspartate 4-semialdehyde (cyto), no gene assigned.
- C00181_D-Xylose [extracellular] + C00080_H+ [extracellular] -> C00181_D-Xylose [cytoplasmic] + C00080_H+ [cytoplasmic]. 1.0 D-Xylose (extr) + 1.0 H+ (extr) => 1.0 D-Xylose (cyto) + 1.0 H+ (cyto), no gene assigned.
- C01563_Carbamate [extracellular] + C00080_H+ [extracellular] -> C01563_Carbamate [cytoplasmic] + C00080_H+ [cytoplasmic]. 1.0 Carbamate (extr) + 1.0 H+ (extr) => 1.0 Carbamate (cyto) + 1.0 H+ (cyto), no gene assigned.
- C00080_H+ [extracellular] + C01118_O-Succinyl-L-homoserine [extracellular] -> C00080_H+ [cytoplasmic] + C01118_O-Succinyl-L-homoserine [cytoplasmic]. 1.0 O-Succinyl-L-homoserine (extr) + 1.0 H+ (extr) => 1.0 H+ (cyto) + 1.0 O-Succinyl-L-homoserine (cyto), no gene assigned.
- C00864_Pantothenate [extracellular] + C00080_H+ [extracellular] -> C00080_H+ [cytoplasmic] + C00864_Pantothenate [cytoplasmic]. 1.0 Pantothenate (extr) + 1.0 H+ (extr) => 1.0 H+ (cyto) + 1.0 Pantothenate (cyto), no gene assigned.
- C00864_Pantothenate [mitochondria] <-> C00864_Pantothenate [cytoplasmic]. Pantothenate (Mito) <=> Pantothenate (Cyto), no gene assigned.
- C00147_Adenine [extracellular] + C00080_H+ [extracellular] -> C00147_Adenine [cytoplasmic] + C00080_H+ [cytoplasmic]. 1.0 Adenine (extr) + 1.0 H+ (extr) => 1.0 Adenine (cyto) + 1.0 H+ (cyto), no gene assigned.
- C00147_Adenine [mitochondria] <-> C00147_Adenine [cytoplasmic]. Adenine (Mito) <=> Adenine (Cyto), no gene assigned.
- C00491_L-Cystine [extracellular] + C00080_H+ [extracellular] -> C00491_L-Cystine [cytoplasmic] + C00080_H+ [cytoplasmic]. 1.0 L-Cystine (extr) + 1.0 H+ (extr) => 1.0 H+ (cyto) + 1.0 L-Cystine (cyto), no gene assigned.
- C00114_Choline [extracellular] + C00080_H+ [extracellular] -> C00114_Choline [cytoplasmic] + C00080_H+ [cytoplasmic]. 1.0 Choline (extr) + 1.0 H+ (extr) => 1.0 H+ (cyto) + 1.0 Choline (cyto), no gene assigned.
- C02348_(R)(-)-Allantoin [extracellular] + C00080_H+ [extracellular] -> C00080_H+ [cytoplasmic] + C02348_(R)(-)-Allantoin [cytoplasmic]. 1.0 (R)(-)-Allantoin (extr) + 1.0 H+ (extr) => 1.0 H+ (cyto) + 1.0 (R)(-)-Allantoin (cyto), no gene assigned.
- C00135_L-Histidine [extracellular] + C00080_H+ [extracellular] -> C00080_H+ [cytoplasmic] + C00135_L-Histidine [cytoplasmic]. 1.0 L-Histidine (extr) + 1.0 H+ (extr) => 1.0 L-Histidine (cyto) + 1.0 H+ (cyto), no gene assigned.
- C00188_L-Threonine [extracellular] + C00080_H+ [extracellular] -> C00188_L-Threonine [cytoplasmic] + C00080_H+ [cytoplasmic]. 1.0 L-Threonine (extr) + 1.0 H+ (extr) => 1.0 L-Threonine (cyto) + 1.0 H+ (cyto), no gene assigned.
- C00188_L-Threonine [cytoplasmic] + C00080_H+ [extracellular] -> C00188_L-Threonine [extracellular] + C00080_H+ [cytoplasmic]. 1.0 L-Threonine (cyto) + 1.0 H+ (extr) => 1.0 H+ (cyto) + 1.0 L-Threonine (extr), no gene assigned.
- C00188_L-Threonine [extracellular] -> C00188_L-Threonine [cytoplasmic]. 1.0 L-Threonine (extr) => 1.0 L-Threonine (cyto), no gene assigned.
- C00263_L-Homoserine [cytoplasmic] + C00080_H+ [extracellular] -> C00263_L-Homoserine [extracellular] + C00080_H+ [cytoplasmic]. 1.0 L-Homoserine (cyto) + 1.0 H+ (extr) => 1.0 L-Homoserine (extr) + 1.0 H+ (cyto), no gene assigned.
- C00263_L-Homoserine [extracellular] -> C00263_L-Homoserine [cytoplasmic]. 1.0 L-Homoserine (extr) => 1.0 L-Homoserine (cyto), no gene assigned.
- C00378_Thiamine [extracellular] + C00080_H+ [extracellular] -> C00080_H+ [cytoplasmic] + C00378_Thiamine [cytoplasmic]. 1.0 Thiamine (extr) + 1.0 H+ (extr) => 1.0 H+ (cyto) + 1.0 Thiamine (cyto), no gene assigned.
- C01573_Peptide diphthine [extracellular] + C00080_H+ [extracellular] -> C01573_Peptide diphthine [cytoplasmic] + C00080_H+ [cytoplasmic]. 1.0 Peptide diphthine (extr) + 1.0 H+ (extr) => 1.0 Peptide diphthine (cyto) + 1.0 H+ (cyto), no gene assigned.
- C00473_Retinol [extracellular] + C00080_H+ [extracellular] -> C00473_Retinol [cytoplasmic] + C00080_H+ [cytoplasmic]. 1.0 Retinol (extr) + 1.0 H+ (extr) => 1.0 H+ (cyto) + 1.0 Retinol (cyto), no gene assigned.
- C00080_H+ [extracellular] + C00506_L-Cysteate [extracellular] -> C00506_L-Cysteate [cytoplasmic] + C00080_H+ [cytoplasmic]. 1.0 L-Cysteate (extr) + 1.0 H+ (extr) => 1.0 L-Cysteate (cyto) + 1.0 H+ (cyto), no gene assigned.
- C00002_ATP [cytoplasmic] + C00080_H+ [extracellular] + C00195_N-Acylsphingosine [cytoplasmic] + C00001 [cytoplasmic] -> C00008_ADP [cytoplasmic] + C00080_H+ [cytoplasmic] + C00009_Orthophosphate [cytoplasmic] + C00195_N-Acylsphingosine [extracellular]. 1.0 H2O (cyto) + 1.0 N-Acylsphingosine (cyto) + 1.0 ATP (cyto) + 1.0 H+ (extr) => 1.0 H+ (cyto) + 1.0 ADP (cyto) + 1.0 Orthophosphate (cyto) + 1.0 N-Acylsphingosine (extr), no gene assigned.
- C00080_H+ [extracellular] + C00095_D-Fructose [extracellular] -> C00080_H+ [cytoplasmic] + C00095_D-Fructose [cytoplasmic]. 1.0 D-Fructose (extr) + 1.0 H+ (extr) => 1.0 H+ (cyto) + 1.0 D-Fructose (cyto), no gene assigned.
- C00095_D-Fructose [extracellular] <-> C00095_D-Fructose [cytoplasmic]. 1.0 D-Fructose (extr) <=> 1.0 D-Fructose (cyto), no gene assigned.
- C00095_D-Fructose [cytoplasmic] -> C00095_D-Fructose [extracellular]. 1.0 D-Fructose (cyto) => 1.0 D-Fructose (extr), no gene assigned.
- C00095_D-Fructose [extracellular] -> C00095_D-Fructose [cytoplasmic]. 1.0 D-Fructose (extr) => 1.0 D-Fructose (cyto), no gene assigned.
- C00559_Deoxyadenosine [extracellular] + C00080_H+ [extracellular] -> C00559_Deoxyadenosine [cytoplasmic] + C00080_H+ [cytoplasmic]. 1.0 Deoxyadenosine (extr) + 1.0 H+ (extr) => 1.0 H+ (cyto) + 1.0 Deoxyadenosine (cyto), no gene assigned.
- C00080_H+ [extracellular] + C05519_L-Allothreonine [extracellular] -> C00080_H+ [cytoplasmic] + C05519_L-Allothreonine [cytoplasmic]. 1.0 L-Allothreonine (extr) + 1.0 H+ (extr) => 1.0 L-Allothreonine (cyto) + 1.0 H+ (cyto), no gene assigned.
- C00954_Indole-3-acetate [cytoplasmic] + C00080_H+ [extracellular] -> C00954_Indole-3-acetate [extracellular] + C00080_H+ [cytoplasmic]. 1.0 Indole-3-acetate (cyto) + 1.0 H+ (extr) => 1.0 H+ (cyto) + 1.0 Indole-3-acetate (extr), no gene assigned.
- C00080_H+ [extracellular] + C05688_L-Selenocysteine [extracellular] -> C00080_H+ [cytoplasmic] + C05688_L-Selenocysteine [cytoplasmic]. 1.0 L-Selenocysteine (extr) + 1.0 H+ (extr) => 1.0 L-Selenocysteine (cyto) + 1.0 H+ (cyto), no gene assigned.
- C00080_H+ [extracellular] + C00033_Acetate [extracellular] -> C00080_H+ [cytoplasmic] + C00033_Acetate [cytoplasmic]. 1.0 Acetate (extr) + 1.0 H+ (extr) => 1.0 H+ (cyto) + 1.0 Acetate (cyto), no gene assigned.
- C00033_Acetate [mitochondria] <-> C00033_Acetate [cytoplasmic]. Acetate (Mito) <=> Acetate (Cyto), no gene assigned.
- C01260_P1,P4-Bis(5'-adenosyl)tetraphosphate [extracellular] + C00080_H+ [extracellular] -> C00080_H+ [cytoplasmic] + C01260_P1,P4-Bis(5'-adenosyl)tetraphosphate [cytoplasmic]. 1.0 P1,P4-Bis(5'-adenosyl)tetraphosphate (extr) + 1.0 H+ (extr) => 1.0 P1,P4-Bis(5'-adenosyl)tetraphosphate (cyto) + 1.0 H+ (cyto), no gene assigned.
- C00082_L-Tyrosine [extracellular] + C00080_H+ [extracellular] -> C00082_L-Tyrosine [cytoplasmic] + C00080_H+ [cytoplasmic]. 1.0 L-Tyrosine (extr) + 1.0 H+ (extr) => 1.0 H+ (cyto) + 1.0 L-Tyrosine (cyto), no gene assigned.
- C00525_D-Tryptophan [extracellular] + C00080_H+ [extracellular] -> C00525_D-Tryptophan [cytoplasmic] + C00080_H+ [cytoplasmic]. 1.0 D-Tryptophan (extr) + 1.0 H+ (extr) => 1.0 D-Tryptophan (cyto) + 1.0 H+ (cyto), no gene assigned.
- C00355_3,4-Dihydroxy-L-phenylalanine [extracellular] + C00080_H+ [extracellular] -> C00355_3,4-Dihydroxy-L-phenylalanine [cytoplasmic] + C00080_H+ [cytoplasmic]. 1.0 3,4-Dihydroxy-L-phenylalanine (extr) + 1.0 H+ (extr) => 1.0 3,4-Dihydroxy-L-phenylalanine (cyto) + 1.0 H+ (cyto), no gene assigned.
- C04489_5-Methyltetrahydropteroyltri-L-glutamate [extracellular] + C00080_H+ [extracellular] -> C04489_5-Methyltetrahydropteroyltri-L-glutamate [cytoplasmic] + C00080_H+ [cytoplasmic]. 1.0 5-Methyltetrahydropteroyltri-L-glutamate (extr) + 1.0 H+ (extr) => 1.0 5-Methyltetrahydropteroyltri-L-glutamate (cyto) + 1.0 H+ (cyto), no gene assigned.